A KEGG organism pathway
Organism: Rickettsia prowazekii GvV257 (Prokaryotes > Bacteria > Alphaproteobacteria > Rickettsia)
Projected from a reference pathway through KEGG orthologs, so not all of it need apply to this organism.

Reaction sequence 1
1. Oxaloacetate + Acetyl-CoA => Citrate. Citrate + CoA <=> Acetyl-CoA + H2O + Oxaloacetate (R00351, EC 2.3.3.1). Catalysed by citrate synthase: gltA (MA5_01170).
2. Citrate => Isocitrate. Citrate <=> cis-Aconitate + H2O (R01325, EC 4.2.1.3). Catalysed by aconitate hydratase: MA5_00955. Then: Isocitrate <=> cis-Aconitate + H2O (R01900, EC 4.2.1.3). Catalysed by aconitate hydratase: MA5_00955. Alternatively: Citrate <=> Isocitrate (R01324, EC 4.2.1.3). Catalysed by aconitate hydratase: MA5_00955.
3. Isocitrate => 2-Oxoglutarate. Isocitrate + NADP+ <=> Oxalosuccinate + NADPH + H+ (R01899, EC 1.1.1.42). Catalysed by isocitrate dehydrogenase: MA5_02655. Then: Oxalosuccinate <=> 2-Oxoglutarate + CO2 (R00268, EC 1.1.1.42). Catalysed by isocitrate dehydrogenase: MA5_02655. Alternatively: Isocitrate + NADP+ <=> 2-Oxoglutarate + CO2 + NADPH + H+ (R00267, EC 1.1.1.42). Catalysed by isocitrate dehydrogenase: MA5_02655.

Further reactions
  3-Methyl-2-oxobutanoic acid <=> L-Valine. L-Valine + 2-Oxoglutarate <=> 3-Methyl-2-oxobutanoic acid + L-Glutamate (R01214, EC 2.6.1.42). Catalysed by branched-chain amino acid aminotransferase: MA5_03440.
  (S)-3-Methyl-2-oxopentanoic acid <=> L-Isoleucine. L-Isoleucine + 2-Oxoglutarate <=> (S)-3-Methyl-2-oxopentanoic acid + L-Glutamate (R02199, EC 2.6.1.42). Catalysed by branched-chain amino acid aminotransferase: MA5_03440.
  L-Aspartate => 4-Phospho-L-aspartate. ATP + L-Aspartate <=> ADP + 4-Phospho-L-aspartate (R00480, EC 2.7.2.4). Catalysed by aspartate kinase: MA5_00725.
  4-Phospho-L-aspartate => L-Aspartate 4-semialdehyde. L-Aspartate 4-semialdehyde + Orthophosphate + NADP+ <=> 4-Phospho-L-aspartate + NADPH + H+ (R02291, EC 1.2.1.11). Catalysed by aspartate-semialdehyde dehydrogenase: MA5_02905.
  Links 2-Oxoglutarate + L-Phenylalanine and L-Glutamate + Phenylpyruvate. L-Phenylalanine + 2-Oxoglutarate <=> Phenylpyruvate + L-Glutamate (R00694, EC 2.6.1.1). Catalysed by aspartate aminotransferase: MA5_01800.
  Links 2-Oxoglutarate + L-Tyrosine and L-Glutamate + 3-(4-Hydroxyphenyl)pyruvate. L-Tyrosine + 2-Oxoglutarate <=> 3-(4-Hydroxyphenyl)pyruvate + L-Glutamate (R00734, EC 2.6.1.1). Catalysed by aspartate aminotransferase: MA5_01800.
  2-Oxoglutarate => Succinyl-CoA. 2-Oxoglutarate + CoA + NAD+ <=> Succinyl-CoA + CO2 + NADH + H+ (R08549, EC 1.2.1.105). Catalysed by 2-oxoglutarate dehydrogenase E1 component: sucA (MA5_02235); dihydrolipoyl dehydrogenase: MA5_00985, MA5_03595; 2-oxoglutarate dehydrogenase E2 component (dihydrolipoamide succinyltransferase): MA5_02230.
  2-Oxoadipate => Glutaryl-CoA. 2-Oxoadipate + CoA + NAD+ <=> Glutaryl-CoA + CO2 + NADH + H+ (R01933, EC 1.2.1.-). Catalysed by dihydrolipoyl dehydrogenase: MA5_00985, MA5_03595; 2-oxoglutarate dehydrogenase E2 component (dihydrolipoamide succinyltransferase): MA5_02230.
  Pyruvate => Acetyl-CoA. Pyruvate + CoA + NAD+ <=> Acetyl-CoA + CO2 + NADH + H+ (R00209, EC 1.2.1.104). Catalysed by pyruvate dehydrogenase E1 component subunit alpha: MA5_02635; pyruvate dehydrogenase E1 component subunit beta: MA5_02640; dihydrolipoyl dehydrogenase: MA5_00985, MA5_03595; pyruvate dehydrogenase E2 component (dihydrolipoyllysine-residue acetyltransferase): MA5_03905.
  3-Methyl-2-oxobutanoic acid => 2-Methylpropanoyl-CoA. 3-Methyl-2-oxobutanoic acid + CoA + NAD+ <=> 2-Methylpropanoyl-CoA + CO2 + NADH + H+ (R01210, EC 1.2.1.25). Catalysed by dihydrolipoyl dehydrogenase: MA5_00985, MA5_03595.
  2-Oxobutanoate <=> (S)-2-Aminobutanoate. (S)-2-Aminobutanoate + 2-Oxoglutarate <=> 2-Oxobutanoate + L-Glutamate (R10991, EC 2.6.1.42). Catalysed by branched-chain amino acid aminotransferase: MA5_03440.
  (S)-3-Methyl-2-oxopentanoic acid => (S)-2-Methylbutanoyl-CoA. (S)-3-Methyl-2-oxopentanoic acid + CoA + NAD+ <=> (S)-2-Methylbutanoyl-CoA + CO2 + NADH + H+ (R03171, EC 1.2.1.25). Catalysed by dihydrolipoyl dehydrogenase: MA5_00985, MA5_03595.
  Oxaloacetate <=> L-Aspartate. L-Aspartate + 2-Oxoglutarate <=> Oxaloacetate + L-Glutamate (R00355, EC 2.6.1.1). Catalysed by aspartate aminotransferase: MA5_01800.
  4-Methyl-2-oxopentanoate <=> L-Leucine. L-Leucine + 2-Oxoglutarate <=> 4-Methyl-2-oxopentanoate + L-Glutamate (R01090, EC 2.6.1.42). Catalysed by branched-chain amino acid aminotransferase: MA5_03440.
  4-Methyl-2-oxopentanoate => 3-Methylbutanoyl-CoA. 4-Methyl-2-oxopentanoate + CoA + NAD+ <=> 3-Methylbutanoyl-CoA + CO2 + NADH + H+ (R01651, EC 1.2.1.25). Catalysed by dihydrolipoyl dehydrogenase: MA5_00985, MA5_03595.
  Links 2-Oxo-5-methylthiopentanoic acid and Homomethionine. 2-Oxo-5-methylthiopentanoic acid + L-Amino acid <=> Homomethionine + 2-Oxo acid (R08622, EC 2.6.1.-). Catalysed by branched-chain amino acid aminotransferase: MA5_03440.
  Links 2-Oxo-6-methylthiohexanoic acid and Dihomomethionine. 2-Oxo-6-methylthiohexanoic acid + L-Amino acid <=> Dihomomethionine + 2-Oxo acid (R08626, EC 2.6.1.-). Catalysed by branched-chain amino acid aminotransferase: MA5_03440.

The pathway described above: 2-Oxocarboxylic acid metabolism - Rickettsia prowazekii GvV257
KEGG pathway rpg01210
Class: Pathway map

2-Oxocarboxylic acids, also called 2-oxo acids and alpha-keto acids, are the most elementary set of metabolites that includes pyruvate (2-oxopropanoate), 2-oxobutanoate, oxaloacetate (2-oxosuccinate) and 2-oxoglutarate. This diagram illustrates the architecture of chain extension and modification reaction modules for 2-oxocarboxylic acids. The chain extension module RM001 is a tricarboxylic pathway where acetyl-CoA derived carbon is used to extend the chain length by one. The chain modification modules RM002 (including RM032) and RM033, together with a reductive amination step (RC00006 or RC00036), generate basic and branched-chain amino acids, respectively. The modification module RM030 is used in the biosynthesis of glucosinolates, a class of plant secondary metabolites, for conversion to oxime followed by addition of thio-glucose moiety. Furthermore, the chain extension from 2-oxoadipate to 2-oxosuberate is followed by coenzyme B biosynthesis in methonogenic archaea.

Modules complete in this genome
  Citrate cycle, first carbon oxidation, oxaloacetate => 2-oxoglutarate (M00010)
  Citrate cycle, second carbon oxidation, 2-oxoglutarate => oxaloacetate (M00011)
  Pyruvate oxidation, pyruvate => acetyl-CoA (M00307)
